Transport  solvent extrusion in Pseudomonas putida KT2440
Subsystem of iJN1411final (janisshin/fitPerturbData), a genome-scale metabolic model of Pseudomonas putida KT2440. It holds 26 reactions and 18 genes.

1. Ampicilin transport out via proton antiport TtgABC system cytoplasmexternal (APCt5)
   Ampicillin [cytosol] + H [periplasm] → H [cytosol] + Ampicillin [extra_organism]
   Genes: (PP_1386 and PP_1385 and PP_1384) or (PP_0958 and PP_0959 and PP_0960)

2. Ampicilin transport out via proton antiport TtgABC system periplasmexternal (APCt6)
   Ampicillin [periplasm] + H [periplasm] → H [cytosol] + Ampicillin [extra_organism]
   Genes: (PP_1386 and PP_1385 and PP_1384) or (PP_0958 and PP_0959 and PP_0960)

3. L arabinose transport via proton antiport periplasm (ARBt3ipp)
   L Arabinose [cytosol] + H [periplasm] → H [cytosol] + L Arabinose [periplasm]
   Genes: PP_2428

4. Chloramphenicol extrusion (CMt2ex)
   Chloramphenicol [cytosol] + H [periplasm] → H [cytosol] + Chloramphenicol [extra_organism]
   Genes: (PP_1386 and PP_1385 and PP_1384) or (PP_0958 and PP_0959 and PP_0960)

5. Chloramphenicol extrusion via ABC system (CMtexabc)
   ATP [cytosol] + Chloramphenicol [cytosol] + H2O [cytosol] → ADP [cytosol] + H [cytosol] + Phosphate [cytosol] + Chloramphenicol [extra_organism]
   Genes: PP_2669 and PP_2668 and PP_2667

6. Chloramphenicol transport via TolC system (CMtpp)
   Chloramphenicol [periplasm] + H [periplasm] → H [cytosol] + Chloramphenicol [extra_organism]
   Genes: (PP_1386 and PP_1385 and PP_1384) or (PP_0958 and PP_0959 and PP_0960)

7. Formaldehyde extrusion pump (FALDep)
   Formaldehyde [cytosol] + H [periplasm] → H [cytosol] + Formaldehyde [extra_organism]
   Genes: PP_3425 and PP_3426 and PP_3427

8. formaldehyde extrusion pp (FALDtpp2)
   Formaldehyde [cytosol] + H [periplasm] → H [cytosol] + Formaldehyde [periplasm]
   Genes: PP_3658 or PP_2647

9. indole 3 acetic acid export periplasm (IND3ACtpp)
   Indole 3 acetate [cytosol] + H [periplasm] → H [cytosol] + Indole 3 acetate [periplasm]
   Genes: PP_3561 or PP_0926

10. Indole transport out via proton antiport cytosolexternal (INDOLEt5)
   Indole [cytosol] + H [periplasm] → H [cytosol] + Indole [extra_organism]
   Genes: (PP_1386 and PP_1385 and PP_1384) or (PP_0958 and PP_0959 and PP_0960)

11. Indole transport out via proton antiport periplasmexternal (INDOLEt6)
   H [periplasm] + Indole [periplasm] → H [cytosol] + Indole [extra_organism]
   Genes: (PP_1386 and PP_1385 and PP_1384) or (PP_0958 and PP_0959 and PP_0960)

12. Lactose transport via proton aniport periplasm (LCTSt3ipp)
   Lactose [cytosol] + H [periplasm] → H [cytosol] + Lactose [periplasm]
   Genes: PP_2428

13. melibiose transport in via antiport periplasm (MELIBt3ipp)
   Melibiose [cytosol] + H [periplasm] → H [cytosol] + Melibiose [periplasm]
   Genes: PP_2428

14. m xylene transport out via proton antiport cytosolexternal (MXYLt5)
   m Xylene [cytosol] + H [periplasm] → H [cytosol] + m Xylene [extra_organism]
   Genes: (PP_1386 and PP_1385 and PP_1384) or (PP_0958 and PP_0959 and PP_0960)

15. m xylene transport out via proton antiport periplasmexternal (MXYLt6)
   H [periplasm] + m Xylene [periplasm] → H [cytosol] + m Xylene [extra_organism]
   Genes: (PP_1386 and PP_1385 and PP_1384) or (PP_0958 and PP_0959 and PP_0960)

16. o xylene transport out via proton antiport cytosolexternal (OXYLt5)
   o methyltoluene [cytosol] + H [periplasm] → H [cytosol] + o methyltoluene [extra_organism]
   Genes: (PP_1386 and PP_1385 and PP_1384) or (PP_0958 and PP_0959 and PP_0960)

17. o xylene transport out via proton antiport periplasmexternal (OXYLt6)
   H [periplasm] + o methyltoluene [periplasm] → H [cytosol] + o methyltoluene [extra_organism]
   Genes: (PP_1386 and PP_1385 and PP_1384) or (PP_0958 and PP_0959 and PP_0960)

18. Phenylethanol extrusiont via ABC system (PEALtabc)
   ATP [cytosol] + H2O [cytosol] + Phenylethylalcohol [cytosol] → ADP [cytosol] + H [cytosol] + Phosphate [cytosol] + Phenylethylalcohol [extra_organism]
   Genes: PP_2669 and PP_2668 and PP_2667

19. p xylene transport out via proton antiport cytosolexternal (PXYLt5)
   p methyltoluene [cytosol] + H [periplasm] → H [cytosol] + p methyltoluene [extra_organism]
   Genes: (PP_1386 and PP_1385 and PP_1384) or (PP_0958 and PP_0959 and PP_0960)

20. p xylene transport out via proton antiport periplasmexternal (PXYLt6)
   H [periplasm] + p methyltoluene [periplasm] → H [cytosol] + p methyltoluene [extra_organism]
   Genes: (PP_1386 and PP_1385 and PP_1384) or (PP_0958 and PP_0959 and PP_0960)

21. Toluene transport out via proton antiport cytosolexternal (TOLt5)
   Toluene [cytosol] + H [periplasm] → H [cytosol] + Toluene [extra_organism]
   Genes: (PP_1386 and PP_1385 and PP_1384) or (PP_0958 and PP_0959 and PP_0960)

22. Toluene transport out via proton antiport cytosolperiplasm (TOLt7)
   Toluene [cytosol] + H [periplasm] → H [cytosol] + Toluene [periplasm]
   Genes: PP_3588

23. Toluene transport out via proton antiport periplasmexternal (TOLt6)
   H [periplasm] + Toluene [periplasm] → H [cytosol] + Toluene [extra_organism]
   Genes: (PP_1386 and PP_1385 and PP_1384) or (PP_0958 and PP_0959 and PP_0960)

24. Tetracycline transport via TtgABC system (TTRCYCt5)
   tetracycline [cytosol] + H [periplasm] → H [cytosol] + tetracycline [extra_organism]
   Genes: (PP_1386 and PP_1385 and PP_1384) or (PP_0958 and PP_0959 and PP_0960)

25. Tetracycline Efflux MSF (TTRCYCt7pp)
   tetracycline [cytosol] + H [periplasm] → H [cytosol] + tetracycline [periplasm]
   Genes: PP_3588

26. Tetracycline transport via TolC system (TTRCYCtpp)
   H [periplasm] + tetracycline [periplasm] → H [cytosol] + tetracycline [extra_organism]
   Genes: (PP_1386 and PP_1385 and PP_1384) or (PP_0958 and PP_0959 and PP_0960)